Path2Models BMID000000142819: Glutathione metabolism
Organism: Ornithobacterium rhinotracheale (strain ATCC 51463 / DSM 15997 / CCUG 23171 / LMG 9086)
4 reactions and 4 genes.
The model assigns no subsystems; reactions are grouped by the KEGG pathway of their KEGG reaction, so a group may be only a fragment of its pathway. Arrows are two-way because the pipeline did not curate directions.

1. R04951, EC 3.4.11.1, 3.4.11.2, 3.4.11.23, 3.4.13.-
   H2O + R-S-Cysteinylglycine ⇌ S-alkyl-L-cysteine + glycine  (intracellular)
   Genes: ORNRH_RS00120 or ORNRH_RS03960

2. L-cysteinylglycine dipeptidase, EC 3.4.11.1, 3.4.11.2, 3.4.11.23, 3.4.13.-, 3.4.13.18, 3.4.13.3
   H2O + L-cysteinylglycine ⇌ glycine + L-cysteine zwitterion  (intracellular)
   Genes: ORNRH_RS00120 or ORNRH_RS03960

3. glutathione:hydrogen-peroxide oxidoreductase, EC 1.11.1.9
   hydrogen peroxide + 2 glutathione ⇌ glutathione disulfide(2-) + 2 H2O  (intracellular)
   Genes: ORNRH_RS01320

4. Isocitrate:NADP+ oxidoreductase (decarboxylating), EC 1.1.1.42
   CO(2) + 2-oxoglutarate + NADPH ⇌ NADP(+) + isocitrate(3-)  (intracellular)
   Genes: ORNRH_RS00435

Genes: ORNRH_RS00120, ORNRH_RS03960, ORNRH_RS01320, ORNRH_RS00435